Pathway: Biosynthesis of secondary metabolites - Leuconostoc mesenteroides subsp. mesenteroides J18 (part 1 of 2)
KEGG pathway lmm01110
Organism: Leuconostoc mesenteroides subsp. mesenteroides J18 (Prokaryotes > Bacteria > Bacilli > Leuconostoc)
Projected from a reference pathway through KEGG orthologs, so not all of it need apply to this organism.
Class: Pathway map

Valine/isoleucine biosynthesis, pyruvate => valine / 2-oxobutanoate => isoleucine (module M00019, complete in this genome):
(1) Pyruvate <=> (S)-2-Acetolactate. (S)-2-Acetolactate + CO2 <=> 2 Pyruvate (R00226, EC 2.2.1.6). Catalysed by acetolactate synthase I/II/III large subunit: MI1_02320, MI1_08560; acetolactate synthase I/III small subunit: MI1_08555.
(2) (S)-2-Acetolactate <=> 3-Hydroxy-3-methyl-2-oxobutanoic acid (R05071, EC 1.1.1.86). Catalysed by ketol-acid reductoisomerase: MI1_08550.
(3) 3-Hydroxy-3-methyl-2-oxobutanoic acid <=> (R)-2,3-Dihydroxy-3-methylbutanoate. (R)-2,3-Dihydroxy-3-methylbutanoate + NADP+ <=> 3-Hydroxy-3-methyl-2-oxobutanoic acid + NADPH + H+ (R04440, EC 1.1.1.86). Catalysed by ketol-acid reductoisomerase: MI1_08550.
  Alternative to steps 2-3: (S)-2-Acetolactate => (R)-2,3-Dihydroxy-3-methylbutanoate. (R)-2,3-Dihydroxy-3-methylbutanoate + NADP+ <=> (S)-2-Acetolactate + NADPH + H+ (R04439, EC 1.1.1.86). Catalysed by ketol-acid reductoisomerase: MI1_08550.
(4) (R)-2,3-Dihydroxy-3-methylbutanoate <=> 3-Methyl-2-oxobutanoic acid. (R)-2,3-Dihydroxy-3-methylbutanoate <=> 3-Methyl-2-oxobutanoic acid + H2O (R04441, EC 4.2.1.9). Catalysed by dihydroxy-acid dehydratase: MI1_08965.
(5) 3-Methyl-2-oxobutanoic acid <=> L-Valine. L-Valine + 2-Oxoglutarate <=> 3-Methyl-2-oxobutanoic acid + L-Glutamate (R01214, EC 2.6.1.42). Catalysed by branched-chain amino acid aminotransferase: MI1_05780.
(6) New starting compound: 2-Oxobutanoate <=> (S)-2-Aceto-2-hydroxybutanoate. Pyruvate + 2-Oxobutanoate <=> (S)-2-Aceto-2-hydroxybutanoate + CO2 (R08648, EC 2.2.1.6). Catalysed by acetolactate synthase I/II/III large subunit: MI1_02320, MI1_08560; acetolactate synthase I/III small subunit: MI1_08555.
(7) (S)-2-Aceto-2-hydroxybutanoate <=> (R)-3-Hydroxy-3-methyl-2-oxopentanoate (R05069, EC 1.1.1.86). Catalysed by ketol-acid reductoisomerase: MI1_08550.
(8) (R)-3-Hydroxy-3-methyl-2-oxopentanoate <=> (R)-2,3-Dihydroxy-3-methylpentanoate. (R)-2,3-Dihydroxy-3-methylpentanoate + NADP+ <=> (R)-3-Hydroxy-3-methyl-2-oxopentanoate + NADPH + H+ (R05068, EC 1.1.1.86). Catalysed by ketol-acid reductoisomerase: MI1_08550.
(9) (R)-2,3-Dihydroxy-3-methylpentanoate <=> (S)-3-Methyl-2-oxopentanoic acid. (R)-2,3-Dihydroxy-3-methylpentanoate <=> (S)-3-Methyl-2-oxopentanoic acid + H2O (R05070, EC 4.2.1.9). Catalysed by dihydroxy-acid dehydratase: MI1_08965.
(10) (S)-3-Methyl-2-oxopentanoic acid <=> L-Isoleucine. L-Isoleucine + 2-Oxoglutarate <=> (S)-3-Methyl-2-oxopentanoic acid + L-Glutamate (R02199, EC 2.6.1.42). Catalysed by branched-chain amino acid aminotransferase: MI1_05780.

Histidine biosynthesis, PRPP => histidine (module M00026, complete in this genome):
(1) 5-Phospho-alpha-D-ribose 1-diphosphate <=> 1-(5-Phospho-D-ribosyl)-ATP. 1-(5-Phospho-D-ribosyl)-ATP + Diphosphate <=> ATP + 5-Phospho-alpha-D-ribose 1-diphosphate (R01071, EC 2.4.2.17). Catalysed by ATP phosphoribosyltransferase: MI1_10145.
(2) 1-(5-Phospho-D-ribosyl)-ATP <=> Phosphoribosyl-AMP. 1-(5-Phospho-D-ribosyl)-ATP + H2O <=> Phosphoribosyl-AMP + Diphosphate (R04035, EC 3.6.1.31). Catalysed by phosphoribosyl-ATP pyrophosphohydrolase: MI1_06935.
(3) Phosphoribosyl-AMP <=> 5-(5-Phospho-D-ribosylaminoformimino)-1-(5-phosphoribosyl)-imidazole-4-carboxamide. Phosphoribosyl-AMP + H2O <=> 5-(5-Phospho-D-ribosylaminoformimino)-1-(5-phosphoribosyl)-imidazole-4-carboxamide (R04037, EC 3.5.4.19). Catalysed by phosphoribosyl-AMP cyclohydrolase: MI1_06940.
(4) 5-(5-Phospho-D-ribosylaminoformimino)-1-(5-phosphoribosyl)-imidazole-4-carboxamide <=> N-(5'-Phospho-D-1'-ribulosylformimino)-5-amino-1-(5''-phospho-D-ribosyl)-4-imidazolecarboxamide (R04640, EC 5.3.1.16). Catalysed by phosphoribosylformimino-5-aminoimidazole carboxamide ribotide isomerase: MI1_06950.
(5) N-(5'-Phospho-D-1'-ribulosylformimino)-5-amino-1-(5''-phospho-D-ribosyl)-4-imidazolecarboxamide <=> D-erythro-1-(Imidazol-4-yl)glycerol 3-phosphate. N-(5'-Phospho-D-1'-ribulosylformimino)-5-amino-1-(5''-phospho-D-ribosyl)-4-imidazolecarboxamide + L-Glutamine <=> D-erythro-1-(Imidazol-4-yl)glycerol 3-phosphate + 1-(5'-Phosphoribosyl)-5-amino-4-imidazolecarboxamide + L-Glutamate (R04558, EC 4.3.2.10). Catalysed by imidazole glycerol-phosphate synthase subunit HisF: MI1_06945; imidazole glycerol-phosphate synthase subunit HisH: hisH (MI1_06955).
(6) D-erythro-1-(Imidazol-4-yl)glycerol 3-phosphate <=> 3-(Imidazol-4-yl)-2-oxopropyl phosphate. D-erythro-1-(Imidazol-4-yl)glycerol 3-phosphate <=> 3-(Imidazol-4-yl)-2-oxopropyl phosphate + H2O (R03457, EC 4.2.1.19). Catalysed by imidazoleglycerol-phosphate dehydratase: hisB (MI1_06960).
(7) 3-(Imidazol-4-yl)-2-oxopropyl phosphate <=> L-Histidinol phosphate. L-Histidinol phosphate + 2-Oxoglutarate <=> 3-(Imidazol-4-yl)-2-oxopropyl phosphate + L-Glutamate (R03243, EC 2.6.1.9). Catalysed by histidinol-phosphate aminotransferase: MI1_06930.
(8) L-Histidinol phosphate <=> L-Histidinol. L-Histidinol phosphate + H2O <=> L-Histidinol + Orthophosphate (R03013, EC 3.1.3.15). Catalysed by histidinol-phosphatase (PHP family): MI1_06985.
(9) L-Histidinol <=> L-Histidinal. L-Histidinol + NAD+ <=> L-Histidinal + NADH + H+ (R03012, EC 1.1.1.23). Catalysed by histidinol dehydrogenase: MI1_06965.
(10) L-Histidinal <=> L-Histidine. L-Histidinal + H2O + NAD+ <=> L-Histidine + NADH + H+ (R01163, EC 1.1.1.23). Catalysed by histidinol dehydrogenase: MI1_06965.

Menaquinone biosynthesis, chorismate (+ polyprenyl-PP) => menaquinol (module M00116, complete in this genome):
(1) Chorismate <=> Isochorismate (R01717, EC 5.4.4.2). Catalysed by menaquinone-specific isochorismate synthase: MI1_03440.
(2) Isochorismate <=> 2-Succinyl-5-enolpyruvyl-6-hydroxy-3-cyclohexene-1-carboxylate. Isochorismate + 2-Oxoglutarate <=> 2-Succinyl-5-enolpyruvyl-6-hydroxy-3-cyclohexene-1-carboxylate + CO2 (R08165, EC 2.2.1.9). Catalysed by 2-succinyl-5-enolpyruvyl-6-hydroxy-3-cyclohexene-1-carboxylate synthase: MI1_03445.
(3) 2-Succinyl-5-enolpyruvyl-6-hydroxy-3-cyclohexene-1-carboxylate <=> (1R,6R)-6-Hydroxy-2-succinylcyclohexa-2,4-diene-1-carboxylate. 2-Succinyl-5-enolpyruvyl-6-hydroxy-3-cyclohexene-1-carboxylate <=> (1R,6R)-6-Hydroxy-2-succinylcyclohexa-2,4-diene-1-carboxylate + Pyruvate (R08166, EC 4.2.99.20). Catalysed by 2-succinyl-6-hydroxy-2,4-cyclohexadiene-1-carboxylate synthase: MI1_03450.
(4) (1R,6R)-6-Hydroxy-2-succinylcyclohexa-2,4-diene-1-carboxylate <=> 2-Succinylbenzoate. 2-Succinylbenzoate + H2O <=> (1R,6R)-6-Hydroxy-2-succinylcyclohexa-2,4-diene-1-carboxylate (R04031, EC 4.2.1.113). Catalysed by o-succinylbenzoate synthase: MI1_03455.
(5) 2-Succinylbenzoate <=> 2-Succinylbenzoyl-CoA. ATP + 2-Succinylbenzoate + CoA <=> AMP + Diphosphate + 2-Succinylbenzoyl-CoA (R04030, EC 6.2.1.26). Catalysed by o-succinylbenzoate---CoA ligase: MI1_08865.
(6) 2-Succinylbenzoyl-CoA <=> 1,4-Dihydroxy-2-naphthoyl-CoA. 2-Succinylbenzoyl-CoA <=> 1,4-Dihydroxy-2-naphthoyl-CoA + H2O (R07263, EC 4.1.3.36). Catalysed by naphthoate synthase: MI1_00080.
(7) 1,4-Dihydroxy-2-naphthoyl-CoA <=> 1,4-Dihydroxy-2-naphthoate. 1,4-Dihydroxy-2-naphthoyl-CoA + H2O <=> 1,4-Dihydroxy-2-naphthoate + CoA (R07262, EC 3.1.2.28). Catalysed by 1,4-dihydroxy-2-naphthoyl-CoA hydrolase: MI1_00075.
(8) 1,4-Dihydroxy-2-naphthoate + all-trans-Polyprenyl diphosphate <=> Demethylmenaquinol. all-trans-Polyprenyl diphosphate + 1,4-Dihydroxy-2-naphthoate <=> Demethylmenaquinol + Diphosphate + CO2 (R10757, EC 2.5.1.74). Catalysed by 1,4-dihydroxy-2-naphthoate polyprenyltransferase: MI1_07605.
(9) Demethylmenaquinol <=> Menaquinol. Demethylmenaquinol + S-Adenosyl-L-methionine <=> Menaquinol + S-Adenosyl-L-homocysteine (R09736, EC 2.1.1.163). Catalysed by demethylmenaquinone methyltransferase / 2-methoxy-6-polyprenyl-1,4-benzoquinol methylase: MI1_08860.

Tryptophan biosynthesis, chorismate => tryptophan (module M00023, complete in this genome):
(1) Chorismate <=> Anthranilate. Chorismate + Ammonia <=> Anthranilate + Pyruvate + H2O (R00985, EC 4.1.3.27). Catalysed by anthranilate synthase component I: MI1_05175; anthranilate synthase component II: MI1_05170. Alternatively: Chorismate + L-Glutamine <=> Anthranilate + Pyruvate + L-Glutamate (R00986, EC 4.1.3.27). Catalysed by anthranilate synthase component I: MI1_05175; anthranilate synthase component II: MI1_05170.
(2) Anthranilate <=> N-(5-Phospho-D-ribosyl)anthranilate. N-(5-Phospho-D-ribosyl)anthranilate + Diphosphate <=> Anthranilate + 5-Phospho-alpha-D-ribose 1-diphosphate (R01073, EC 2.4.2.18). Catalysed by anthranilate phosphoribosyltransferase: MI1_05195.
(3) N-(5-Phospho-D-ribosyl)anthranilate <=> 1-(2-Carboxyphenylamino)-1-deoxy-D-ribulose 5-phosphate (R03509, EC 5.3.1.24). Catalysed by phosphoribosylanthranilate isomerase: MI1_05185.
(4) 1-(2-Carboxyphenylamino)-1-deoxy-D-ribulose 5-phosphate <=> Indoleglycerol phosphate. 1-(2-Carboxyphenylamino)-1-deoxy-D-ribulose 5-phosphate <=> Indoleglycerol phosphate + CO2 + H2O (R03508, EC 4.1.1.48). Catalysed by indole-3-glycerol phosphate synthase: MI1_05190.
(5) Indoleglycerol phosphate <=> L-Tryptophan. L-Serine + Indoleglycerol phosphate <=> L-Tryptophan + D-Glyceraldehyde 3-phosphate + H2O (R02722, EC 4.2.1.20). Catalysed by tryptophan synthase alpha chain: MI1_05180; tryptophan synthase beta chain: MI1_05200.

Threonine biosynthesis, aspartate => homoserine => threonine (module M00018, complete in this genome):
(1) L-Aspartate <=> 4-Phospho-L-aspartate. ATP + L-Aspartate <=> ADP + 4-Phospho-L-aspartate (R00480, EC 2.7.2.4). Catalysed by aspartate kinase: MI1_03605.
(2) 4-Phospho-L-aspartate <=> L-Aspartate 4-semialdehyde. L-Aspartate 4-semialdehyde + Orthophosphate + NADP+ <=> 4-Phospho-L-aspartate + NADPH + H+ (R02291, EC 1.2.1.11). Catalysed by aspartate-semialdehyde dehydrogenase: MI1_08465.
(3) L-Aspartate 4-semialdehyde <=> L-Homoserine. L-Homoserine + NAD+ <=> L-Aspartate 4-semialdehyde + NADH + H+ (R01773, EC 1.1.1.3). Catalysed by homoserine dehydrogenase: MI1_03615. Alternatively: L-Homoserine + NADP+ <=> L-Aspartate 4-semialdehyde + NADPH + H+ (R01775, EC 1.1.1.3). Catalysed by homoserine dehydrogenase: MI1_03615.
(4) L-Homoserine <=> O-Phospho-L-homoserine. ATP + L-Homoserine <=> ADP + O-Phospho-L-homoserine (R01771, EC 2.7.1.39). Catalysed by homoserine kinase: MI1_03610.
(5) O-Phospho-L-homoserine <=> L-Threonine. O-Phospho-L-homoserine + H2O <=> L-Threonine + Orthophosphate (R01466, EC 4.2.3.1). Catalysed by threonine synthase: MI1_03620.

Leucine biosynthesis, 2-oxoisovalerate => 2-oxoisocaproate (module M00432, complete in this genome):
(1) 3-Methyl-2-oxobutanoic acid + Acetyl-CoA <=> alpha-Isopropylmalate. alpha-Isopropylmalate + CoA <=> Acetyl-CoA + 3-Methyl-2-oxobutanoic acid + H2O (R01213, EC 2.3.3.13). Catalysed by 2-isopropylmalate synthase: MI1_08925.
(2) alpha-Isopropylmalate <=> (2R,3S)-3-Isopropylmalate. alpha-Isopropylmalate <=> 2-Isopropylmaleate + H2O (R03968, EC 4.2.1.33). Catalysed by 3-isopropylmalate/(R)-2-methylmalate dehydratase large subunit: MI1_08915; 3-isopropylmalate/(R)-2-methylmalate dehydratase small subunit: leuD (MI1_08910). Then: (2R,3S)-3-Isopropylmalate <=> 2-Isopropylmaleate + H2O (R04001, EC 4.2.1.33). Catalysed by 3-isopropylmalate/(R)-2-methylmalate dehydratase large subunit: MI1_08915; 3-isopropylmalate/(R)-2-methylmalate dehydratase small subunit: leuD.
(3) (2R,3S)-3-Isopropylmalate => 4-Methyl-2-oxopentanoate. (2R,3S)-3-Isopropylmalate + NAD+ <=> (2S)-2-Isopropyl-3-oxosuccinate + NADH + H+ (R04426, EC 1.1.1.85). Catalysed by 3-isopropylmalate dehydrogenase: MI1_08920. Then: 4-Methyl-2-oxopentanoate + CO2 <=> (2S)-2-Isopropyl-3-oxosuccinate (R01652). Non-enzymatic.

dTDP-L-Rha biosynthesis, Glc-1P => dTDP-L-Rha (module M00793, complete in this genome):
(1) D-Glucose 1-phosphate <=> dTDP-glucose. dTTP + D-Glucose 1-phosphate <=> Diphosphate + dTDP-glucose (R02328, EC 2.7.7.24). Catalysed by glucose-1-phosphate thymidylyltransferase: MI1_06280.
(2) dTDP-glucose <=> dTDP-4-oxo-6-deoxy-D-glucose. dTDP-glucose <=> dTDP-4-oxo-6-deoxy-D-glucose + H2O (R06513, EC 4.2.1.46). Catalysed by dTDP-glucose 4,6-dehydratase: MI1_06270.
(3) dTDP-4-oxo-6-deoxy-D-glucose <=> dTDP-4-dehydro-beta-L-rhamnose (R06514, EC 5.1.3.13). Catalysed by dTDP-4-dehydrorhamnose 3,5-epimerase: MI1_06275.
(4) dTDP-4-dehydro-beta-L-rhamnose <=> dTDP-L-rhamnose. dTDP-L-rhamnose + NADP+ <=> dTDP-4-dehydro-beta-L-rhamnose + NADPH + H+ (R02777, EC 1.1.1.133). Catalysed by dTDP-4-dehydrorhamnose reductase: MI1_06265.

C10-C20 isoprenoid biosynthesis, bacteria (module M00364, complete in this genome):
(1) Dimethylallyl diphosphate + Isopentenyl diphosphate <=> Geranyl diphosphate. Dimethylallyl diphosphate + Isopentenyl diphosphate <=> Diphosphate + Geranyl diphosphate (R01658, EC 2.5.1.1). Catalysed by geranylgeranyl diphosphate synthase, type II: MI1_07205.
(2) Geranyl diphosphate + Isopentenyl diphosphate <=> trans,trans-Farnesyl diphosphate. Geranyl diphosphate + Isopentenyl diphosphate <=> Diphosphate + trans,trans-Farnesyl diphosphate (R02003, EC 2.5.1.10). Catalysed by geranylgeranyl diphosphate synthase, type II: MI1_07205.
(3) trans,trans-Farnesyl diphosphate + Isopentenyl diphosphate <=> Geranylgeranyl diphosphate. trans,trans-Farnesyl diphosphate + Isopentenyl diphosphate <=> Diphosphate + Geranylgeranyl diphosphate (R02061, EC 2.5.1.29). Catalysed by geranylgeranyl diphosphate synthase, type II: MI1_07205.

Cysteine biosynthesis, serine => cysteine (module M00021, complete in this genome):
(1) L-Serine <=> O-Acetyl-L-serine. L-Serine + Acetyl-CoA <=> O-Acetyl-L-serine + CoA (R00586, EC 2.3.1.30). Catalysed by serine O-acetyltransferase: MI1_03885, MI1_05635.
(2) O-Acetyl-L-serine + Hydrogen sulfide <=> L-Cysteine. O-Acetyl-L-serine + Hydrogen sulfide <=> L-Cysteine + Acetate (R00897, EC 2.5.1.47). Catalysed by cysteine synthase: MI1_05625.

Riboflavin biosynthesis, plants and bacteria, GTP => riboflavin/FMN/FAD (module M00125, partly present):
(1) GTP <=> 2,5-Diamino-6-(5-phospho-D-ribosylamino)pyrimidin-4(3H)-one. GTP + 4 H2O <=> Formate + 2,5-Diamino-6-(5-phospho-D-ribosylamino)pyrimidin-4(3H)-one + 2 Orthophosphate (R00425, EC 3.5.4.25). Catalysed by 3,4-dihydroxy 2-butanone 4-phosphate synthase / GTP cyclohydrolase II: MI1_03805.
(2) 2,5-Diamino-6-(5-phospho-D-ribosylamino)pyrimidin-4(3H)-one <=> 5-Amino-6-(5'-phosphoribosylamino)uracil. 2,5-Diamino-6-(5-phospho-D-ribosylamino)pyrimidin-4(3H)-one + H2O <=> 5-Amino-6-(5'-phosphoribosylamino)uracil + Ammonia (R03459, EC 3.5.4.26). Catalysed by diaminohydroxyphosphoribosylaminopyrimidine deaminase / 5-amino-6-(5-phosphoribosylamino)uracil reductase: MI1_03795.
(3) 5-Amino-6-(5'-phosphoribosylamino)uracil <=> 5-Amino-6-(5'-phospho-D-ribitylamino)uracil. 5-Amino-6-(5'-phospho-D-ribitylamino)uracil + NADP+ <=> 5-Amino-6-(5'-phosphoribosylamino)uracil + NADPH + H+ (R03458, EC 1.1.1.193). Catalysed by diaminohydroxyphosphoribosylaminopyrimidine deaminase / 5-amino-6-(5-phosphoribosylamino)uracil reductase: MI1_03795.
(4) 5-Amino-6-(5'-phospho-D-ribitylamino)uracil <=> 5-Amino-6-(1-D-ribitylamino)uracil. Reaction R07280. No gene is listed for this step.
(5) New starting compound: D-Ribulose 5-phosphate <=> L-3,4-Dihydroxybutan-2-one 4-phosphate. D-Ribulose 5-phosphate <=> L-3,4-Dihydroxybutan-2-one 4-phosphate + Formate (R07281, EC 4.1.99.12). Catalysed by 3,4-dihydroxy 2-butanone 4-phosphate synthase / GTP cyclohydrolase II: MI1_03805.
(6) 5-Amino-6-(1-D-ribitylamino)uracil + L-3,4-Dihydroxybutan-2-one 4-phosphate <=> 6,7-Dimethyl-8-(D-ribityl)lumazine. 5-Amino-6-(1-D-ribitylamino)uracil + L-3,4-Dihydroxybutan-2-one 4-phosphate <=> 6,7-Dimethyl-8-(D-ribityl)lumazine + 2 H2O + Orthophosphate (R04457, EC 2.5.1.78). Catalysed by 6,7-dimethyl-8-ribityllumazine synthase: ribH (MI1_03810).
(7) 6,7-Dimethyl-8-(D-ribityl)lumazine <=> Riboflavin. 2 6,7-Dimethyl-8-(D-ribityl)lumazine <=> Riboflavin + 5-Amino-6-(1-D-ribitylamino)uracil (R00066, EC 2.5.1.9). Catalysed by riboflavin synthase: MI1_03800.
(8) Riboflavin <=> FMN. ATP + Riboflavin <=> ADP + FMN (R00549, EC 2.7.1.26). Catalysed by riboflavin kinase / FMN adenylyltransferase: MI1_05910.
(9) FMN <=> FAD. ATP + FMN <=> Diphosphate + FAD (R00161, EC 2.7.7.2). Catalysed by riboflavin kinase / FMN adenylyltransferase: MI1_05910.

Lysine biosynthesis, DAP aminotransferase pathway, aspartate => lysine (module M00527, partly present):
(1) L-Aspartate <=> 4-Phospho-L-aspartate. Reaction R00480 (MI1_03605), as in step 1 of module M00018.
(2) 4-Phospho-L-aspartate <=> L-Aspartate 4-semialdehyde. Reaction R02291 (MI1_08465), as in step 2 of module M00018.
(3) L-Aspartate 4-semialdehyde <=> (2S,4S)-4-Hydroxy-2,3,4,5-tetrahydrodipicolinate. L-Aspartate 4-semialdehyde + Pyruvate <=> (2S,4S)-4-Hydroxy-2,3,4,5-tetrahydrodipicolinate + H2O (R10147, EC 4.3.3.7). Catalysed by 4-hydroxy-tetrahydrodipicolinate synthase: MI1_03040.
(4) (2S,4S)-4-Hydroxy-2,3,4,5-tetrahydrodipicolinate <=> 2,3,4,5-Tetrahydrodipicolinate. 2,3,4,5-Tetrahydrodipicolinate + NAD+ + H2O <=> (2S,4S)-4-Hydroxy-2,3,4,5-tetrahydrodipicolinate + NADH + H+ (R04198, EC 1.17.1.8). Catalysed by 4-hydroxy-tetrahydrodipicolinate reductase: MI1_03045. Alternatively: 2,3,4,5-Tetrahydrodipicolinate + NADP+ + H2O <=> (2S,4S)-4-Hydroxy-2,3,4,5-tetrahydrodipicolinate + NADPH + H+ (R04199, EC 1.17.1.8). Catalysed by 4-hydroxy-tetrahydrodipicolinate reductase: MI1_03045.
(5) 2,3,4,5-Tetrahydrodipicolinate <=> LL-2,6-Diaminoheptanedioate. Reaction R07613. No gene is listed for this step.
(6) LL-2,6-Diaminoheptanedioate <=> meso-2,6-Diaminoheptanedioate. Reaction R02735. No gene is listed for this step.
(7) meso-2,6-Diaminoheptanedioate <=> L-Lysine. meso-2,6-Diaminoheptanedioate <=> L-Lysine + CO2 (R00451, EC 4.1.1.20). Catalysed by diaminopimelate decarboxylase: MI1_03025.

Shikimate pathway, phosphoenolpyruvate + erythrose-4P => chorismate (module M00022, partly present):
(1) Phosphoenolpyruvate + D-Erythrose 4-phosphate <=> 2-Dehydro-3-deoxy-D-arabino-heptonate 7-phosphate. Phosphoenolpyruvate + D-Erythrose 4-phosphate + H2O <=> 2-Dehydro-3-deoxy-D-arabino-heptonate 7-phosphate + Orthophosphate (R01826, EC 2.5.1.54). Catalysed by 3-deoxy-7-phosphoheptulonate synthase: MI1_05155.
(2) 2-Dehydro-3-deoxy-D-arabino-heptonate 7-phosphate <=> 3-Dehydroquinate. 2-Dehydro-3-deoxy-D-arabino-heptonate 7-phosphate <=> 3-Dehydroquinate + Orthophosphate (R03083, EC 4.2.3.4). Catalysed by 3-dehydroquinate synthase: MI1_05150.
(3) 3-Dehydroquinate <=> 3-Dehydroshikimate. 3-Dehydroquinate <=> 3-Dehydroshikimate + H2O (R03084, EC 4.2.1.10). Catalysed by 3-dehydroquinate dehydratase I: MI1_05120.
(4) 3-Dehydroshikimate <=> Shikimate. Reaction R02413. No gene is listed for this step.
(5) Shikimate <=> Shikimate 3-phosphate. ATP + Shikimate <=> ADP + Shikimate 3-phosphate (R02412, EC 2.7.1.71). Catalysed by shikimate kinase: MI1_05130.
(6) Shikimate 3-phosphate <=> 5-O-(1-Carboxyvinyl)-3-phosphoshikimate. Phosphoenolpyruvate + Shikimate 3-phosphate <=> Orthophosphate + 5-O-(1-Carboxyvinyl)-3-phosphoshikimate (R03460, EC 2.5.1.19). Catalysed by 3-phosphoshikimate 1-carboxyvinyltransferase: MI1_05140.
(7) 5-O-(1-Carboxyvinyl)-3-phosphoshikimate <=> Chorismate. 5-O-(1-Carboxyvinyl)-3-phosphoshikimate <=> Chorismate + Orthophosphate (R01714, EC 4.2.3.5). Catalysed by chorismate synthase: MI1_05145.

C5 isoprenoid biosynthesis, mevalonate pathway (module M00095, partly present):
(1) Acetyl-CoA <=> Acetoacetyl-CoA. Reaction R00238. No gene is listed for this step.
(2) Acetoacetyl-CoA + Acetyl-CoA <=> (S)-3-Hydroxy-3-methylglutaryl-CoA. (S)-3-Hydroxy-3-methylglutaryl-CoA + CoA <=> Acetyl-CoA + H2O + Acetoacetyl-CoA (R01978, EC 2.3.3.10). Catalysed by hydroxymethylglutaryl-CoA synthase: MI1_05240.
(3) (S)-3-Hydroxy-3-methylglutaryl-CoA <=> (R)-Mevalonate. Reaction R02082. No gene is listed for this step.
(4) (R)-Mevalonate <=> (R)-5-Phosphomevalonate. ATP + (R)-Mevalonate <=> ADP + (R)-5-Phosphomevalonate (R02245, EC 2.7.1.36). Catalysed by mevalonate kinase: MI1_06085.
(5) (R)-5-Phosphomevalonate <=> (R)-5-Diphosphomevalonate. ATP + (R)-5-Phosphomevalonate <=> ADP + (R)-5-Diphosphomevalonate (R03245, EC 2.7.4.2). Catalysed by phosphomevalonate kinase: MI1_06095.
(6) (R)-5-Diphosphomevalonate <=> Isopentenyl diphosphate. ATP + (R)-5-Diphosphomevalonate <=> ADP + Orthophosphate + Isopentenyl diphosphate + CO2 (R01121, EC 4.1.1.33). Catalysed by diphosphomevalonate decarboxylase: MI1_06090.
(7) Isopentenyl diphosphate <=> Dimethylallyl diphosphate (R01123, EC 5.3.3.2). Catalysed by isopentenyl-diphosphate Delta-isomerase: MI1_06100.

Ornithine-ammonia cycle (module M00978, partly present):
(1) Ammonia <=> L-Glutamine. ATP + L-Glutamate + Ammonia <=> ADP + Orthophosphate + L-Glutamine (R00253, EC 6.3.1.2). Catalysed by glutamine synthetase: MI1_03275.
(2) L-Glutamine <=> Carbamoyl phosphate. 2 ATP + L-Glutamine + HCO3- + H2O <=> 2 ADP + Orthophosphate + L-Glutamate + Carbamoyl phosphate (R00575, EC 6.3.5.5). Catalysed by carbamoyl-phosphate synthase large subunit: MI1_05355, MI1_06010; carbamoyl-phosphate synthase small subunit: MI1_05360, MI1_06015.
(3) Carbamoyl phosphate <=> L-Citrulline. Carbamoyl phosphate + L-Ornithine <=> Orthophosphate + L-Citrulline (R01398, EC 2.1.3.3). Catalysed by ornithine carbamoyltransferase: MI1_06455.
(4) L-Citrulline <=> N-(L-Arginino)succinate. ATP + L-Citrulline + L-Aspartate <=> AMP + Diphosphate + N-(L-Arginino)succinate (R01954, EC 6.3.4.5). Catalysed by argininosuccinate synthase: MI1_06465.
(5) N-(L-Arginino)succinate <=> L-Arginine. N-(L-Arginino)succinate <=> Fumarate + L-Arginine (R01086, EC 4.3.2.1). Catalysed by argininosuccinate lyase: MI1_06460.
(6) L-Arginine <=> CO2 + Ammonia. Reaction R13308. No gene is listed for this step.

Further reactions:
  (S)-3-Hydroxy-3-methylglutaryl-CoA <=> (R)-Mevalonate. (R)-Mevalonate + CoA + 2 NAD+ <=> (S)-3-Hydroxy-3-methylglutaryl-CoA + 2 NADH + 2 H+ (R02081, EC 1.1.1.88). Catalysed by hydroxymethylglutaryl-CoA reductase: MI1_01420.
  Uroporphyrinogen III <=> Coproporphyrinogen III. Uroporphyrinogen III <=> Coproporphyrinogen III + 4 CO2 (R03197, EC 4.1.1.37). Catalysed by uroporphyrinogen decarboxylase: MI1_00545.
  Protoporphyrin <=> Heme. Protoporphyrin + Fe2+ <=> Heme + 2 H+ (R00310, EC 4.98.1.1). Catalysed by protoporphyrin/coproporphyrin ferrochelatase: MI1_01780.
  Glyoxylate + L-Glutamate <=> 2-Oxoglutarate + Glycine. Glycine + 2-Oxoglutarate <=> Glyoxylate + L-Glutamate (R00372, EC 2.6.1.-). Catalysed by 2-aminoadipate transaminase: MI1_01595.
  Glycine <=> L-Serine. 5,10-Methylenetetrahydrofolate + Glycine + H2O <=> Tetrahydrofolate + L-Serine (R00945, EC 2.1.2.1). Catalysed by glycine hydroxymethyltransferase: glyA (MI1_03625).
  Hydroxypyruvate <=> D-Glycerate. D-Glycerate + NAD+ <=> Hydroxypyruvate + NADH + H+ (R01388, EC 1.1.1.29). Catalysed by glycerate dehydrogenase: MI1_04580.
  Glycine <=> Ammonia. Glycine + Tetrahydrofolate + NAD+ <=> 5,10-Methylenetetrahydrofolate + Ammonia + CO2 + NADH + H+ (R01221, EC 1.4.1.27). Catalysed by dihydrolipoyl dehydrogenase: MI1_03390.
  2-Methoxy-6-all-trans-polyprenyl-1,4-benzoquinol <=> 5-Methoxy-2-methyl-3-(all-trans-polyprenyl)benzene-1,4-diol. S-Adenosyl-L-methionine + 2-Methoxy-6-all-trans-polyprenyl-1,4-benzoquinol <=> S-Adenosyl-L-homocysteine + 5-Methoxy-2-methyl-3-(all-trans-polyprenyl)benzene-1,4-diol (R09737, EC 2.1.1.201). Catalysed by demethylmenaquinone methyltransferase / 2-methoxy-6-polyprenyl-1,4-benzoquinol methylase: MI1_08860.
  D-Fructose 6-phosphate <=> D-Mannose 6-phosphate. D-Mannose 6-phosphate <=> D-Fructose 6-phosphate (R00772, EC 5.3.1.8). Catalysed by mannose-6-phosphate isomerase: MI1_07665.
  Anthraniloyl-CoA <=> 2-Methylquinolin-4-ol. Anthraniloyl-CoA + 2 Malonyl-CoA <=> 2-Methylquinolin-4-ol + 3 CO2 + 3 CoA (R12049, EC 2.3.1.-). Catalysed by acyl carrier protein: MI1_01300, MI1_02400.
  Indoleglycerol phosphate <=> Indole. Indoleglycerol phosphate <=> Indole + D-Glyceraldehyde 3-phosphate (R02340, EC 4.2.1.20). Catalysed by tryptophan synthase alpha chain: MI1_05180; tryptophan synthase beta chain: MI1_05200.
  L-Methionine <=> S-Adenosyl-L-methionine. Orthophosphate + Diphosphate + S-Adenosyl-L-methionine <=> ATP + L-Methionine + H2O (R00177, EC 2.5.1.6). Catalysed by S-adenosylmethionine synthetase: MI1_07330.
  2-Dehydropantoate <=> (R)-Pantoate. (R)-Pantoate + NADP+ <=> 2-Dehydropantoate + NADPH + H+ (R02472, EC 1.1.1.169). Catalysed by 2-dehydropantoate 2-reductase: MI1_01035, MI1_06550.
  Phenylpyruvate <=> L-Phenylalanine. L-Phenylalanine + 2-Oxoglutarate <=> Phenylpyruvate + L-Glutamate (R00694, EC 2.6.1.9). Catalysed by histidinol-phosphate aminotransferase: MI1_06930.
  L-Glutamate + L-Cysteine => gamma-L-Glutamyl-L-cysteine. ATP + L-Glutamate + L-Cysteine <=> ADP + Orthophosphate + gamma-L-Glutamyl-L-cysteine (R00894, EC 6.3.2.2). Catalysed by glutamate---cysteine ligase: MI1_09010.
  trans,trans-Farnesyl diphosphate <=> di-trans,poly-cis-Undecaprenyl diphosphate. trans,trans-Farnesyl diphosphate + 8 Isopentenyl diphosphate <=> di-trans,poly-cis-Undecaprenyl diphosphate + 8 Diphosphate (R06447, EC 2.5.1.31). Catalysed by undecaprenyl diphosphate synthase: MI1_03115.
  Acyl-carrier protein + Malonyl-CoA <=> Malonyl-[acyl-carrier protein]. Malonyl-CoA + Acyl-carrier protein <=> CoA + Malonyl-[acyl-carrier protein] (R01626, EC 2.3.1.39). Catalysed by [acyl-carrier-protein] S-malonyltransferase: MI1_01310.
